iPSC_DA (opencobra/cobratoolbox): Cholesterol metabolism (part 1 of 2)
Organism: Homo sapiens
208 reactions and 30 genes.

- H2O + Acetyl Coenzyme A + Acetoacetyl Coenzyme A -> H+ + CoA + Hydroxymethylglutaryl Coenzyme A in the cytosol. Hydroxymethylglutaryl Coenzyme A Synthase (Ir), encoded by (HMGCS1) or (HMGCS1).
- ATP + (R)-Mevalonate -> H+ + ADP + (R)-5-Phosphonatomevalonate in the peroxisome. Mevalonate Kinase (ATP) (EC 2.7.1.36), encoded by MVK.
- ATP + (R)-5-Phosphonatomevalonate -> ADP + (R)-5-Diphosphomevalonate in the peroxisome. Phosphomevalonate Kinase (EC 2.7.4.2), encoded by PMVK.
- ATP + (R)-5-Diphosphomevalonate -> ADP + CO2 + Isopentenyl Diphosphate + Orthophosphate in the peroxisome. Diphosphomevalonate Decarboxylase (EC 4.1.1.33), encoded by MVD.
- Dimethylallyl Diphosphate + Isopentenyl Diphosphate -> Diphosphate + Geranyl Diphosphate in the peroxisome. Dimethylallyltranstransferase (EC 2.5.1.1), encoded by FDPS.
- Isopentenyl Diphosphate + Geranyl Diphosphate -> Diphosphate + Farnesyl Diphosphate in the peroxisome. Geranyltranstransferase (EC 2.5.1.10), encoded by FDPS.
- Isopentenyl Diphosphate <-> Dimethylallyl Diphosphate in the peroxisome. Isopentenyl-Diphosphate D-Isomerase (EC 5.3.3.2), encoded by (IDI1) or (IDI2).
- 2 Farnesyl Diphosphate <-> Diphosphate + Presqualene Diphosphate in the endoplasmic reticulum. Farnesyl-Diphosphate:Farnesyl-Diphosphate Farnesyltransferase, encoded by FDFT1.
- H+ + NADPH + Presqualene Diphosphate <-> NADP+ + Diphosphate + Squalene in the endoplasmic reticulum. Presqualene Diphosphate:Farnesyl-Diphosphate Farnesyltransferase, encoded by FDFT1.
- Oxygen + H+ + NADPH + Squalene -> H2O + NADP+ + Squalene 2,3-Epoxide in the endoplasmic reticulum. Squalene Epoxidase, Endoplasmic Reticular (NADP) (EC 1.14.13.132, 1.14.14.17, 1.14.99.7), encoded by SQLE.
- Squalene 2,3-Epoxide -> Lanosterol in the endoplasmic reticulum. Lanosterol Synthase (EC 5.4.99.7), encoded by LSS.
- NADP+ + 5Alpha-Cholest-7-En-3Beta-Ol <-> H+ + NADPH + 5Alpha-Cholesta-7,24-Dien-3Beta-Ol in the endoplasmic reticulum. Lanosterol D24-Reductase (EC 1.3.1.72), encoded by DHCR24.
- Oxygen + H+ + NADPH + 5Alpha-Cholesta-7,24-Dien-3Beta-Ol -> 2 H2O + NADP+ + Cholesta-5,7,24-Trien-3Beta-Ol in the endoplasmic reticulum. Lathosterol Oxidase, encoded by SC5D.
- H+ + NADPH + Cholesta-5,7,24-Trien-3Beta-Ol -> NADP+ + Desmosterol in the endoplasmic reticulum. 7-Dehydrocholesterol Reductase (EC 1.3.1.21), encoded by DHCR7.
- CO2 + 3 24,25-Dihydrolanosterol <-> 2 H2O + 3 4,4-Dimethylcholesta-8(9),14-Dien-3Beta-Ol + 4 One Carbon Unit in the cytosol. RE3180C, no gene assigned.
- H+ + NADPH + 4,4-Dimethylcholesta-8(9),14-Dien-3Beta-Ol <-> NADP+ + 4,4-Dimethylcholesta-8(9)-En-3Beta-Ol in the cytosol. Delta14-Sterol Reductase, encoded by TM7SF2.
- H2O + 1-Gamma-Linolenoyl-Cholesterol, Cholesterol-Ester (18:3, Delta 6, 9, 12) -> H+ + Cholesterol + Gamma-Linolenate in the lysosome. Hydrolysis of 1-Gamma-Linolenoyl-Cholesterol, Cholesterol-Ester (18:3, Delta 6, 9, 12), encoded by LIPA or CEL.
- H2O + 1-Linoleoyl-Cholesterol, Cholesterol-Ester (18:2, Delta 9, 12) -> H+ + Cholesterol + Linoleate in the lysosome. Hydrolysis of 1-Linoleoyl-Cholesterol, Cholesterol-Ester (18:2, Delta 9, 12), encoded by LIPA or CEL.
- H2O + 1-Vaccenoyl-Cholesterol, Cholesterol-Ester (18:1, Delta 11) -> H+ + Cholesterol + Vaccenic Acid in the lysosome. Hydrolysis of 1-Vaccenoyl-Cholesterol, Cholesterol-Ester (18:1, Delta 11), encoded by LIPA or CEL.
- H2O + 1-Timnodnoyl-Cholesterol, Cholesterol-Ester (20:5, Delta 5,8,11,14,17) -> H+ + Cholesterol + Timnodonic Acid C20:5, N-3 in the lysosome. Hydrolysis of 1-Timnodnoyl-Cholesterol, Cholesterol-Ester (20:5, Delta 5, 8, 11, 14, 17), encoded by LIPA or CEL.
- H2O + Cholesteryl Arachidonate, Cholesterol-Ester (20:4, Delta 5,8,11,14) -> H+ + Cholesterol + Arachidonate in the lysosome. Hydrolysis of Cholesteryl Arachidonate, Cholesterol-Ester (20:4, Delta 5, 8, 11, 14), encoded by LIPA or CEL.
- H2O + Cholesteryl Docosahexanoate, Cholesterol-Ester (22:6, Delta 4,7,10,13,16,19) -> H+ + Cholesterol + Cervonic Acid, C22:6 N-3 in the lysosome. Hydrolysis of Cholesteryl Docosahexanoate, Cholesterol-Ester (22:6, Delta 4, 7, 10, 13, 16, 19), encoded by LIPA or CEL.
- Isopentenyl Diphosphate + Dimethylallyl Diphosphate -> Diphosphate + Geranyl Diphosphate in the cytosol. Dimethylallyltranstransferase (EC 2.5.1.1), encoded by GGPS1.
- Isopentenyl Diphosphate + Geranyl Diphosphate -> Diphosphate + Farnesyl Diphosphate in the cytosol. Geranyltranstransferase (EC 2.5.1.10), encoded by GGPS1.
- Diphosphate + Presqualene Diphosphate <-> 2 Farnesyl Diphosphate in the cytosol. Farnesyl-Diphosphate:Farnesyl-Diphosphate Farnesyltransferase, encoded by FDFT1.
- Oxygen + H+ + NADPH + 24,25-Dihydrolanosterol -> H2O + NADP+ + 4,4-Dimethyl-14Alpha-Hydroxymethyl-5Alpha-Cholest-8-En-3Beta-Ol in the cytosol. Sterol 14Alpha-Demethylase, encoded by CYP51A1.
- Oxygen + H+ + NADPH + 4,4-Dimethyl-14Alpha-Hydroxymethyl-5Alpha-Cholest-8-En-3Beta-Ol -> 2 H2O + NADP+ + 4,4-Dimethyl-14Alpha-Formyl-5Alpha-Cholest-8-En-3Beta-Ol in the cytosol. Sterol 14Alpha-Demethylase, encoded by CYP51A1.
- Oxygen + NADPH + 4,4-Dimethyl-14Alpha-Formyl-5Alpha-Cholest-8-En-3Beta-Ol -> H2O + NADP+ + Formate + 4,4-Dimethyl-5Alpha-Cholesta-8,14-Dien-3Beta-Ol in the cytosol. Sterol 14Alpha-Demethylase, encoded by CYP51A1.
- H+ + NADPH + 4,4-Dimethyl-5Alpha-Cholesta-8,14-Dien-3Beta-Ol -> NADP+ + 4,4-Dimethylcholesta-8(9)-En-3Beta-Ol in the cytosol. Delta14-Sterol Reductase, encoded by LBR or TM7SF2.
- Oxygen + H+ + NADH + 5Alpha-Cholest-7-En-3Beta-Ol -> 2 H2O + NAD+ + Cholesta-5,7-Dien-3Beta-Ol in the cytosol. HMR 1557, encoded by SC5D.
- H+ + NADPH + Cholesta-5,7-Dien-3Beta-Ol -> NADP+ + Cholesterol in the cytosol. Cholesterol:NADP+ Delta7-Oxidoreductase, encoded by DHCR7.
- Cholesterol Ester -> 0.138 Cholest-5-En-3Beta-Yl Hexadecanoate + 0.0132 Cholest-5-En-3Beta-Yl Octadecanoate + 0.1958 Cholest-5-En-3B-Yl (9Z-Octadecenoate) + 0.5254 Cholest-5-En-3Beta-Yl (9Z,12Z-Octadecadienoate) + 0.0518 Cholest-5-En-3Beta-Yl (5Z,8Z,11Z,14Z-Eicosatetraenoate) + 0.0001 Cholest-5-En-3Beta-Yl (9Z-Hexadecenoate) + 0.0061 Cholest-5-En-3Beta-Yl (9Z,12Z,15Z-Octadecatrienoate) + 0.0001 Cholesterol-Ester-Gamma-Lin + 0.0001 Cholesterol-Ester-10,13,16,19-Docosa + 0.0001 Cholesterol-Ester-10,13,16-Docosa + 0.0001 Cholest-5-En-3B-Yl (9Z-Heptadecenoate) + 0.0001 Cholesterol-Ester-11,14,17-Eico + 0.0001 Cholest-5-En-3Beta-Yl (11Z,14Z-Eicosadienoate) + 0.0001 Cholesterol-Ester-11-Docose + 0.0001 Cholest-5-En-3Beta-Yl (11Z-Eicosenoate) + 0.0001 Cholesterol-Ester-12,15,18,21-Tetracosa + 0.0001 Cholesterol-Ester-13,16,19-Doco + 0.0001 Cholest-5-En-3Beta-Yl (13Z,16Z-Docosadienoate) + 0.0001 Cholest-5-En-3B-Yl (13Z-Docosenoate) + 0.0001 Cholesterol-Ester-13-Eicose + 0.0001 Cholesterol-Ester-13-Octade + 0.0001 Cholest-5-En-3Beta-Yl (15Z-Tetracosenoate) + 0.0041 Cholest-5-En-3Beta-Yl (4Z,7Z,10Z,13Z,16Z,19Z-Docosahexaenoate) + 0.0001 Cholesterol-Ester-4,7,10,13,16-Docosa + 0.0071 Cholest-5-En-3Beta-Yl (5Z,8Z,11Z,14Z,17Z-Eicosapentaenoate) + 0.0001 Cholesterol-Ester-5,8,11-Eico + 0.0001 Cholesterol-Ester-5-Tetra + 0.0001 Cholesterol-Ester-6,9,12,15,18,21-Tetra + 0.0001 Cholesterol-Ester-6,9,12,15,18-Tetraco + 0.0001 Cholesterol-Ester-6,9,12,15-Octa + 0.0001 Cholesterol-Ester-6,9-Octa + 0.0001 Cholest-5-En-3Beta-Yl (7Z,10Z,13Z,16Z,19Z-Docosapentaenoate) + 0.0001 Cholest-5-En-3Beta-Yl (7Z,10Z,13Z,16Z-Docosatetraenoate) + 0.0406 Cholesterol-Ester-7-Hexa + 0.0001 Cholesterol-Ester-7-Octade + 0.0001 Cholesterol-Ester-7-Tetrade + 0.0001 Cholesterol-Ester-8,11,14,17-Eico + 0.0001 Cholesterol-Ester-8,11-Eico + 0.0001 Cholesterol-Ester-9,12,15,18,21-Tetra + 0.0001 Cholesterol-Ester-9,12,15,18-Tetraco + 0.0001 Cholesterol-Ester-9-Eicose + 0.0001 Cholesterol-Ester-9-Heptade + 0.0001 Cholesterol-Ester-9-Octa + 0.0001 Cholest-5-En-3B-Yl (9Z-Tetradecenoate) + 0.0001 Cholesterol-Ester-Cis-Vac + 0.005 Cholest-5-En-3Beta-Yl (8Z,11Z,14Z-Eicosatrienoate) + 0.0001 Cholest-5-En-3Beta-Yl Docosanoate + 0.0001 Cholest-5-En-3Beta-Yl Eicosanoate + 0.0001 Cholesterol-Ester-Heneico + 0.0001 Cholest-5-En-3B-Yl (Heptadecanoate) + 0.0001 Cholesterol-Ester-Hexacosa + 0.0001 Cholesterol-Ester-Hexecose + 0.0001 Cholest-5-En-3Beta-Yl Dodecanoate + 0.0081 Cholest-5-En-3Beta-Yl Tetradecanoate + 0.0001 Cholest-5-En-3Beta-Yl Nonadecanoate + 0.0001 Cholest-5-En-3B-Yl (Pentadecanoate) + 0.0001 Cholesterol-Ester-Tetraco + 0.0001 Cholesterol-Ester-Trico + 0.0001 Cholesterol-Ester-Tridec in the lysosome. HMR_3537, no gene assigned.
- H2O + Cholest-5-En-3Beta-Yl (9Z-Hexadecenoate) -> Cholesterol + Hexadecenoate (N-C16:1) in the lysosome. Steryl-Ester Acylhydrolase, encoded by LIPA or CEL.
- H2O + Cholest-5-En-3Beta-Yl Octadecanoate -> Cholesterol + Octadecanoate (N-C18:0) in the lysosome. Steryl-Ester Acylhydrolase, encoded by LIPA or CEL.
- H2O + Cholest-5-En-3Beta-Yl (9Z,12Z,15Z-Octadecatrienoate) -> Cholesterol + Alpha-Linolenate in the lysosome. Steryl-Ester Acylhydrolase, encoded by LIPA or CEL.
- H2O + Cholesterol-Ester-Gamma-Lin -> Cholesterol + Gamma-Linolenate in the lysosome. Steryl-Ester Acylhydrolase, encoded by LIPA or CEL.
- H2O + Cholesterol-Ester-10,13,16,19-Docosa -> Cholesterol + 10Z,13Z,16Z,19Z-Docosatetraenoic Acid in the lysosome. Steryl-Ester Acylhydrolase, encoded by LIPA or CEL.
- H2O + Cholesterol-Ester-10,13,16-Docosa -> Cholesterol + 10Z,13Z,16Z-Docosatriynoic Acid in the lysosome. Steryl-Ester Acylhydrolase, encoded by LIPA or CEL.
- H2O + Cholest-5-En-3B-Yl (9Z-Heptadecenoate) -> Cholesterol + 10Z-Heptadecenoic Acid in the lysosome. Steryl-Ester Acylhydrolase, encoded by LIPA or CEL.
- H2O + Cholesterol-Ester-11,14,17-Eico -> Cholesterol + 11Z,14Z,17Z-Eicosatrienoic Acid in the lysosome. Steryl-Ester Acylhydrolase, encoded by LIPA or CEL.
- H2O + Cholest-5-En-3Beta-Yl (11Z,14Z-Eicosadienoate) -> Cholesterol + 11Z,14Z-Eicosadienoic Acid in the lysosome. Steryl-Ester Acylhydrolase, encoded by LIPA or CEL.
- H2O + Cholesterol-Ester-11-Docose -> Cholesterol + 11Z-Docosenoic Acid in the lysosome. Steryl-Ester Acylhydrolase, encoded by LIPA or CEL.
- H2O + Cholest-5-En-3Beta-Yl (11Z-Eicosenoate) -> H+ + Cholesterol + 11-Cis-Eicosenoate in the lysosome. Steryl-Ester Acylhydrolase, encoded by LIPA or CEL.
- H2O + Cholesterol-Ester-12,15,18,21-Tetracosa -> Cholesterol + 12Z,15Z,18Z,21Z-Tetracosatetraenoic Acid in the lysosome. Steryl-Ester Acylhydrolase, encoded by LIPA or CEL.
- H2O + Cholesterol-Ester-13,16,19-Doco -> Cholesterol + 13Z,16Z,19Z-Docosatrienoic Acid in the lysosome. Steryl-Ester Acylhydrolase, encoded by LIPA or CEL.
- H2O + Cholest-5-En-3Beta-Yl (13Z,16Z-Docosadienoate) -> Cholesterol + 13Z,16Z-Docosadienoic Acid in the lysosome. Steryl-Ester Acylhydrolase, encoded by LIPA or CEL.
- H2O + Cholest-5-En-3B-Yl (13Z-Docosenoate) -> H+ + Cholesterol + 13-Docosenoate in the lysosome. Steryl-Ester Acylhydrolase, encoded by LIPA or CEL.
- H2O + Cholesterol-Ester-13-Eicose -> Cholesterol + 13Z-Eicosenoic Acid in the lysosome. Steryl-Ester Acylhydrolase, encoded by LIPA or CEL.
- H2O + Cholesterol-Ester-13-Octade -> Cholesterol + 13Z-Octadecenoic Acid in the lysosome. Steryl-Ester Acylhydrolase, encoded by LIPA or CEL.
- H2O + Cholest-5-En-3Beta-Yl (15Z-Tetracosenoate) -> H+ + Cholesterol + Nervonic Acid in the lysosome. Steryl-Ester Acylhydrolase, encoded by LIPA or CEL.
- H2O + Cholest-5-En-3Beta-Yl (4Z,7Z,10Z,13Z,16Z,19Z-Docosahexaenoate) -> H+ + Cholesterol + Cervonic Acid, C22:6 N-3 in the lysosome. Steryl-Ester Acylhydrolase, encoded by LIPA or CEL.
- H2O + Cholesterol-Ester-4,7,10,13,16-Docosa -> H+ + Cholesterol + (4Z,7Z,10Z,13Z,16Z)-Docosa-4,7,10,13,16-Pentaenoic Acid in the lysosome. Steryl-Ester Acylhydrolase, encoded by LIPA or CEL.
- H2O + Cholest-5-En-3Beta-Yl (5Z,8Z,11Z,14Z,17Z-Eicosapentaenoate) -> H+ + Cholesterol + Timnodonic Acid C20:5, N-3 in the lysosome. Steryl-Ester Acylhydrolase, encoded by LIPA or CEL.
- H2O + Cholesterol-Ester-5,8,11-Eico -> Cholesterol + 5Z,8Z,11Z-Eicosatrienoic Acid in the lysosome. Steryl-Ester Acylhydrolase, encoded by LIPA or CEL.
- H2O + Cholesterol-Ester-5-Tetra -> Cholesterol + 5Z-Tetradecenoic Acid in the lysosome. Steryl-Ester Acylhydrolase, encoded by LIPA or CEL.
- H2O + Cholesterol-Ester-6,9,12,15,18,21-Tetra -> H+ + Cholesterol + 6Z,9Z,12Z,15Z,18Z,21Z-Tetracosahexaenoic Acid in the lysosome. Steryl-Ester Acylhydrolase, encoded by LIPA or CEL.
- H2O + Cholesterol-Ester-6,9,12,15,18-Tetraco -> H+ + Cholesterol + 6Z,9Z,12Z,15Z,18Z-Tetracosapentaenoic Acid in the lysosome. Steryl-Ester Acylhydrolase, encoded by LIPA or CEL.
- H2O + Cholesterol-Ester-6,9,12,15-Octa -> H+ + Cholesterol + Stearidonic Acid C18:4, N-3 in the lysosome. Steryl-Ester Acylhydrolase, encoded by LIPA or CEL.
- H2O + Cholesterol-Ester-6,9-Octa -> H+ + Cholesterol + Linoelaidic Acid (All Trans C18:2) in the lysosome. Steryl-Ester Acylhydrolase, encoded by LIPA or CEL.
- H2O + Cholest-5-En-3Beta-Yl (7Z,10Z,13Z,16Z,19Z-Docosapentaenoate) -> H+ + Cholesterol + Docosapentaenoic Acid in the lysosome. Steryl-Ester Acylhydrolase, encoded by LIPA or CEL.
- H2O + Cholest-5-En-3Beta-Yl (7Z,10Z,13Z,16Z-Docosatetraenoate) -> H+ + Cholesterol + Adrenic Acid in the lysosome. Steryl-Ester Acylhydrolase, encoded by LIPA or CEL.
- H2O + Cholesterol-Ester-7-Hexa -> Cholesterol + 7Z-Hexadecenoic Acid in the lysosome. Steryl-Ester Acylhydrolase, encoded by LIPA or CEL.
- H2O + Cholesterol-Ester-7-Octade -> Cholesterol + 7Z-Octadecenoic Acid in the lysosome. Steryl-Ester Acylhydrolase, encoded by LIPA or CEL.
- H2O + Cholesterol-Ester-7-Tetrade -> Cholesterol + 7Z-Tetradecenoic Acid in the lysosome. Steryl-Ester Acylhydrolase, encoded by LIPA or CEL.
- H2O + Cholesterol-Ester-8,11,14,17-Eico -> H+ + Cholesterol + Omega-3-Arachidonic Acid in the lysosome. Steryl-Ester Acylhydrolase, encoded by LIPA or CEL.
- H2O + Cholesterol-Ester-8,11-Eico -> Cholesterol + 8Z,11Z-Eicosadienoic Acid in the lysosome. Steryl-Ester Acylhydrolase, encoded by LIPA or CEL.
- H2O + Cholesterol-Ester-9,12,15,18,21-Tetra -> H+ + Cholesterol + 9Z,12Z,15Z,18Z,21Z-Tetracosapentaenoic Acid in the lysosome. Steryl-Ester Acylhydrolase, encoded by LIPA or CEL.
- H2O + Cholesterol-Ester-9,12,15,18-Tetraco -> H+ + Cholesterol + 9Z,12Z,15Z,18Z-Tetracosatetraenoic Acid in the lysosome. Steryl-Ester Acylhydrolase, encoded by LIPA or CEL.
- H2O + Cholesterol-Ester-9-Eicose -> Cholesterol + 9Z-Eicosenoic Acid in the lysosome. Steryl-Ester Acylhydrolase, encoded by LIPA or CEL.
- H2O + Cholesterol-Ester-9-Heptade -> Cholesterol + 9Z-Heptadecenoic Acid in the lysosome. Steryl-Ester Acylhydrolase, encoded by LIPA or CEL.
- H2O + Cholesterol-Ester-9-Octa -> H+ + Cholesterol + (9E)-Octadecenoic Acid in the lysosome. Steryl-Ester Acylhydrolase, encoded by LIPA or CEL.
- H2O + Cholest-5-En-3B-Yl (9Z-Tetradecenoate) -> H+ + Cholesterol + 9E-Tetradecenoic Acid (N-C14:1) in the lysosome. Steryl-Ester Acylhydrolase, encoded by LIPA or CEL.
- H2O + Cholesterol-Ester-Cis-Vac -> H+ + Cholesterol + Vaccenic Acid in the lysosome. Steryl-Ester Acylhydrolase, encoded by LIPA or CEL.
- H2O + Cholest-5-En-3Beta-Yl (8Z,11Z,14Z-Eicosatrienoate) -> H+ + Cholesterol + Dihomo-Gamma-Linolenate in the lysosome. Steryl-Ester Acylhydrolase, encoded by LIPA or CEL.
- H2O + Cholest-5-En-3Beta-Yl Docosanoate -> H+ + Cholesterol + Docosanoic Acid in the lysosome. Steryl-Ester Acylhydrolase, encoded by LIPA or CEL.
- H2O + Cholest-5-En-3Beta-Yl Eicosanoate -> H+ + Cholesterol + Arachidic Acid in the lysosome. Steryl-Ester Acylhydrolase, encoded by LIPA or CEL.
- H2O + Cholesterol-Ester-Heneico -> Cholesterol + Heneicosanoic Acid in the lysosome. Steryl-Ester Acylhydrolase, encoded by LIPA or CEL.
- H2O + Cholest-5-En-3B-Yl (Heptadecanoate) -> H+ + Cholesterol + Margaric Acid in the lysosome. Steryl-Ester Acylhydrolase, encoded by LIPA or CEL.
- H2O + Cholesterol-Ester-Hexacosa -> H+ + Cholesterol + Cerotic Acid in the lysosome. Steryl-Ester Acylhydrolase, encoded by LIPA or CEL.
- H2O + Cholesterol-Ester-Hexecose -> Cholesterol + 17Z-Hexacosenoic Acid in the lysosome. Steryl-Ester Acylhydrolase, encoded by LIPA or CEL.
- H2O + Cholest-5-En-3Beta-Yl Dodecanoate -> H+ + Cholesterol + Dodecanoic Acid in the lysosome. Steryl-Ester Acylhydrolase, encoded by LIPA or CEL.
- H2O + Cholest-5-En-3Beta-Yl Tetradecanoate -> H+ + Cholesterol + Tetradecanoic Acid in the lysosome. Steryl-Ester Acylhydrolase, encoded by LIPA or CEL.
- Cholesterol Ester <-> 0.138 Cholest-5-En-3Beta-Yl Hexadecanoate + 0.0001 Cholest-5-En-3Beta-Yl (9Z-Hexadecenoate) + 0.0132 Cholest-5-En-3Beta-Yl Octadecanoate + 0.1958 Cholest-5-En-3B-Yl (9Z-Octadecenoate) + 0.5254 Cholest-5-En-3Beta-Yl (9Z,12Z-Octadecadienoate) + 0.0061 Cholest-5-En-3Beta-Yl (9Z,12Z,15Z-Octadecatrienoate) + 0.0001 Cholesterol-Ester-Gamma-Lin + 0.0518 Cholest-5-En-3Beta-Yl (5Z,8Z,11Z,14Z-Eicosatetraenoate) + 0.0001 Cholesterol-Ester-10,13,16,19-Docosa + 0.0001 Cholesterol-Ester-10,13,16-Docosa + 0.0001 Cholest-5-En-3B-Yl (9Z-Heptadecenoate) + 0.0001 Cholesterol-Ester-11,14,17-Eico + 0.0001 Cholest-5-En-3Beta-Yl (11Z,14Z-Eicosadienoate) + 0.0001 Cholesterol-Ester-11-Docose + 0.0001 Cholest-5-En-3Beta-Yl (11Z-Eicosenoate) + 0.0001 Cholesterol-Ester-12,15,18,21-Tetracosa + 0.0001 Cholesterol-Ester-13,16,19-Doco + 0.0001 Cholest-5-En-3Beta-Yl (13Z,16Z-Docosadienoate) + 0.0001 Cholest-5-En-3B-Yl (13Z-Docosenoate) + 0.0001 Cholesterol-Ester-13-Eicose + 0.0001 Cholesterol-Ester-13-Octade + 0.0001 Cholest-5-En-3Beta-Yl (15Z-Tetracosenoate) + 0.0041 Cholest-5-En-3Beta-Yl (4Z,7Z,10Z,13Z,16Z,19Z-Docosahexaenoate) + 0.0001 Cholesterol-Ester-4,7,10,13,16-Docosa + 0.0071 Cholest-5-En-3Beta-Yl (5Z,8Z,11Z,14Z,17Z-Eicosapentaenoate) + 0.0001 Cholesterol-Ester-5,8,11-Eico + 0.0001 Cholesterol-Ester-5-Tetra + 0.0001 Cholesterol-Ester-6,9,12,15,18,21-Tetra + 0.0001 Cholesterol-Ester-6,9,12,15,18-Tetraco + 0.0001 Cholesterol-Ester-6,9,12,15-Octa + 0.0001 Cholesterol-Ester-6,9-Octa + 0.0001 Cholest-5-En-3Beta-Yl (7Z,10Z,13Z,16Z,19Z-Docosapentaenoate) + 0.0001 Cholest-5-En-3Beta-Yl (7Z,10Z,13Z,16Z-Docosatetraenoate) + 0.0406 Cholesterol-Ester-7-Hexa + 0.0001 Cholesterol-Ester-7-Octade + 0.0001 Cholesterol-Ester-7-Tetrade + 0.0001 Cholesterol-Ester-8,11,14,17-Eico + 0.0001 Cholesterol-Ester-8,11-Eico + 0.0001 Cholesterol-Ester-9,12,15,18,21-Tetra + 0.0001 Cholesterol-Ester-9,12,15,18-Tetraco + 0.0001 Cholesterol-Ester-9-Eicose + 0.0001 Cholesterol-Ester-9-Heptade + 0.0001 Cholesterol-Ester-9-Octa + 0.0001 Cholest-5-En-3B-Yl (9Z-Tetradecenoate) + 0.0001 Cholesterol-Ester-Cis-Vac + 0.005 Cholest-5-En-3Beta-Yl (8Z,11Z,14Z-Eicosatrienoate) + 0.0001 Cholest-5-En-3Beta-Yl Docosanoate + 0.0001 Cholest-5-En-3Beta-Yl Eicosanoate + 0.0001 Cholesterol-Ester-Heneico + 0.0001 Cholest-5-En-3B-Yl (Heptadecanoate) + 0.0001 Cholesterol-Ester-Hexacosa + 0.0001 Cholesterol-Ester-Hexecose + 0.0001 Cholest-5-En-3Beta-Yl Dodecanoate + 0.0081 Cholest-5-En-3Beta-Yl Tetradecanoate + 0.0001 Cholest-5-En-3Beta-Yl Nonadecanoate + 0.0001 Cholest-5-En-3B-Yl (Pentadecanoate) + 0.0001 Cholesterol-Ester-Tetraco + 0.0001 Cholesterol-Ester-Trico + 0.0001 Cholesterol-Ester-Tridec in the endoplasmic reticulum. HMR_3622, no gene assigned.
- H2O + Cholest-5-En-3B-Yl (9Z-Heptadecenoate) -> Cholesterol + 10Z-Heptadecenoic Acid in the endoplasmic reticulum. Steryl-Ester Acylhydrolase, encoded by LIPA or CEL.
- Cholesterol + Lauroyl Coenzyme A -> CoA + Cholest-5-En-3Beta-Yl Dodecanoate in the endoplasmic reticulum. Acyl Coenzyme A:Cholesterol O-Acyltransferase, encoded by SOAT1 or SOAT2.
- H2O + Cholest-5-En-3Beta-Yl Dodecanoate -> H+ + Cholesterol + Dodecanoic Acid in the endoplasmic reticulum. Steryl-Ester Acylhydrolase, encoded by LIPA or CEL.
- Cholesterol + Tridecanoyl Coenzyme A -> CoA + Cholesterol-Ester-Tridec in the endoplasmic reticulum. Acyl Coenzyme A:Cholesterol O-Acyltransferase, encoded by SOAT1 or SOAT2.
- H2O + Cholesterol-Ester-Tridec -> Cholesterol + Tridecanoic Acid in the endoplasmic reticulum. Steryl-Ester Acylhydrolase, encoded by LIPA or CEL.
- Cholesterol + Myristoyl Coenzyme A -> CoA + Cholest-5-En-3Beta-Yl Tetradecanoate in the endoplasmic reticulum. Acyl Coenzyme A:Cholesterol O-Acyltransferase, encoded by SOAT1 or SOAT2.
- H2O + Cholest-5-En-3Beta-Yl Tetradecanoate -> H+ + Cholesterol + Tetradecanoic Acid in the endoplasmic reticulum. Steryl-Ester Acylhydrolase, encoded by LIPA or CEL.
- Cholesterol + 9E-Tetradecenoyl Coenzyme A -> CoA + Cholest-5-En-3B-Yl (9Z-Tetradecenoate) in the endoplasmic reticulum. Acyl Coenzyme A:Cholesterol O-Acyltransferase, encoded by SOAT1 or SOAT2.
- H2O + Cholest-5-En-3B-Yl (9Z-Tetradecenoate) -> H+ + Cholesterol + 9E-Tetradecenoic Acid (N-C14:1) in the endoplasmic reticulum. Steryl-Ester Acylhydrolase, encoded by LIPA or CEL.
- Cholesterol + Cis-Myrist-7-Enoyl Coenzyme A -> CoA + Cholesterol-Ester-7-Tetrade in the endoplasmic reticulum. Acyl Coenzyme A:Cholesterol O-Acyltransferase, encoded by SOAT1 or SOAT2.